Reactions with no subsystem in Escherichia coli O104:H4 str. 2009EL-2050 (genome 1134782.3) (part 3 of 4)
Subsystem of BiGGr 1134782_3, a genome-scale metabolic model of Escherichia coli O104:H4 str. 2009EL-2050 (genome 1134782.3). It holds 579 reactions and 253 genes.

282. Rhamanosyl-N-acetylglucosamyl-undecaprenyl diphosphate O-acetyltransferase (LPS O16 antigen biosynthesis)
   acetyl-CoA(4-) + Rhamanosyl-N-acetylglucosamyl-undecaprenyl diphosphate → O-acetyl-rhamanosyl-N-acetylglucosamyl-undecaprenyl diphosphate + coenzyme A(4-)  (cytosol)
   Genes: GAP

283. Glucosyltransferase I (LPS O16 antigen biosynthesis)
   O-acetyl-rhamanosyl-N-acetylglucosamyl-undecaprenyl diphosphate + UDP-alpha-D-glucose(2-) → Glucosyl-O-acetyl-rhamanosyl-N-acetylglucosamyl-undecaprenyl diphosphate + hydron + UDP(3-)  (cytosol)
   Genes: GAP

284. Galactofuranosyltransferase (LPS O16 antigen biosynthesis)
   Glucosyl-O-acetyl-rhamanosyl-N-acetylglucosamyl-undecaprenyl diphosphate + UDP-alpha-D-galactofuranose(2-) → Galactofuranosyl-glucosyl-O-acetyl-rhamanosyl-N-acetylglucosamyl-undecaprenyl diphosphate + hydron + UDP(3-)  (cytosol)
   Genes: GAP

285. Glucosyltransferase II (LPS O16 antigen biosynthesis)
   Galactofuranosyl-glucosyl-O-acetyl-rhamanosyl-N-acetylglucosamyl-undecaprenyl diphosphate + UDP-alpha-D-glucose(2-) → hydron + O16 antigen undecaprenyl diphosphate + UDP(3-)  (cytosol)

286. Poly-?-1,6-N-acetyl-D-glucosamine synthase
   Poly-?-1,6-N-acetyl-D-glucosamine + UDP(3-) ⇌ UDP-N-acetyl-alpha-D-glucosamine(2-)  (cytosol)
   Genes: DHOJBIPI_03164 and DHOJBIPI_03163

287. Acylphosphatase (C14:0)
   H2O + Tetradecanoyl-phosphate (n-C14:0) → 2 hydron + phosphate + tetradecanoate  (cytosol)
   Genes: DHOJBIPI_03290

288. 2-acyl-glycerophospho-ethanolamine acyltransferase (n-C14:0)
   PE(0:0/14:0) + ATP(4-) + tetradecanoate → adenosine 5'-monophosphate(2-) + Phosphatidylethanolamine (ditetradecanoyl, n-C14:0) + diphosphate(3-)  (cytosol)
   Genes: DHOJBIPI_01067

289. 2-acyl-glycerophospho-glycerol acyltransferase (n-C14:0)
   2-Acyl-sn-glycero-3-phosphoglycerol (n-C14:0) + ATP(4-) + tetradecanoate → adenosine 5'-monophosphate(2-) + Phosphatidylglycerol (ditetradecanoyl, n-C14:0) + diphosphate(3-)  (cytosol)
   Genes: DHOJBIPI_01067

290. Lysophospholipase L2 (acyltransferase, 2-acyl-glycerophosphoglycerol, n-C14:0)
   2-Acyl-sn-glycero-3-phosphoglycerol (n-C14:0) + Phosphatidylglycerol (ditetradecanoyl, n-C14:0) → Acyl phosphatidylglycerol (n-C14:0) + sn-glycero-3-phosphoglycerol(1-)  (cytosol)
   Genes: DHOJBIPI_04946

291. Lysophospholipase L2 (acyltransferase, 2-acyl-glycerophosphoethanolamine, n-C14:0)
   PE(0:0/14:0) + Phosphatidylglycerol (ditetradecanoyl, n-C14:0) → Acyl phosphatidylglycerol (n-C14:0) + glycerophosphatidylethanolamine  (cytosol)
   Genes: DHOJBIPI_04946

292. SUF Cysteine desulfuration
   L-cysteine zwitterion + SufSE sulfur acceptor complex → L-alanine + SufSE with bound sulfur  (cytosol)
   Genes: DHOJBIPI_02356 and DHOJBIPI_02357

293. Ferrichrome reductase
   FADH2(2-) + 2 Ferrichrome → FAD + 2 iron(2+) + 2 Ferrichrome minus Fe(III) + 2 hydron  (cytosol)

294. Aerobactin reductase
   2 Aerobactin + FADH2(2-) → 2 aerobactinate(3-) + FAD + 2 iron(2+) + 2 hydron  (cytosol)

295. Ferroxamine reductase
   FADH2(2-) + 2 Generic ferrioxamine-Fe-III → FAD + 2 iron(2+) + 2 Ferroxamine minus Fe(3) + 2 hydron  (cytosol)
   Genes: DHOJBIPI_04329

296. Fe(III)hydroxamate reductase
   FADH2(2-) + 2 Fe(III)hydroxamate → FAD + 2 iron(2+) + 2 Fe(III)hydoxamate, unloaded + 2 hydron  (cytosol)

297. Coprogen(Fe(III)) reductase
   2 Coprogen + FADH2(2-) → 2 Coprogen unloaded (no Fe(III)) + FAD + 2 iron(2+) + 2 hydron  (cytosol)

298. Acyl-CoA dehydrogenase (hexadecanoyl-CoA)
   FAD + palmitoyl-CoA(4-) ⇌ FADH2(2-) + (E)-hexadec-2-enoyl-CoA(4-)  (cytosol)
   Genes: DHOJBIPI_04053

299. Acyl-CoA dehydrogenase (octadecanoyl-CoA)
   FAD + stearoyl-CoA(4-) ⇌ FADH2(2-) + trans-2-octadecenoyl-CoA(4-)  (cytosol)
   Genes: DHOJBIPI_04053

300. Acyl-CoA dehydrogenase (dodecanoyl-CoA)
   lauroyl-CoA(4-) + FAD ⇌ trans-dodec-2-enoyl-CoA(4-) + FADH2(2-)  (cytosol)
   Genes: DHOJBIPI_04053

301. Acyl-CoA dehydrogenase (octanoyl-CoA)
   FAD + octanoyl-CoA(4-) ⇌ FADH2(2-) + trans-oct-2-enoyl-CoA(4-)  (cytosol)
   Genes: DHOJBIPI_04053

302. Acyl-CoA dehydrogenase (hexanoyl-CoA)
   FAD + hexanoyl-CoA(4-) ⇌ FADH2(2-) + trans-hex-2-enoyl-CoA(4-)  (cytosol)
   Genes: DHOJBIPI_04053

303. Acyl-CoA dehydrogenase (decanoyl-CoA)
   decanoyl-CoA(4-) + FAD ⇌ trans-dec-2-enoyl-CoA(4-) + FADH2(2-)  (cytosol)
   Genes: DHOJBIPI_04053

304. Acyl-CoA dehydrogenase (tetradecanoyl-CoA)
   FAD + myristoyl-CoA(4-) ⇌ FADH2(2-) + trans-tetradec-2-enoyl-CoA(4-)  (cytosol)
   Genes: DHOJBIPI_04053

305. Acyl-CoA dehydrogenase (butanoyl-CoA)
   crotonoyl-CoA(4-) + FADH2(2-) → butyryl-CoA(4-) + FAD  (cytosol)
   Genes: DHOJBIPI_02341

306. Acyl-CoA dehydrogenase (butanoyl-CoA)
   butyryl-CoA(4-) + FAD → crotonoyl-CoA(4-) + FADH2(2-)  (cytosol)
   Genes: DHOJBIPI_04053

307. Acylphosphatase (C18:0)
   H2O + Octadecanoyl-phosphate (n-C18:0) → 2 hydron + octadecanoate + phosphate  (cytosol)
   Genes: DHOJBIPI_03290

308. 2-acyl-glycerophospho-glycerol acyltransferase (n-C18:0)
   2-Acyl-sn-glycero-3-phosphoglycerol (n-C18:0) + ATP(4-) + octadecanoate → adenosine 5'-monophosphate(2-) + Phosphatidylglycerol (dioctadecanoyl, n-C18:0) + diphosphate(3-)  (cytosol)
   Genes: DHOJBIPI_01067

309. Phosphatidylglycerol synthase (n-C14:1)
   CDP-1,2-ditetradec-7-enoylglycerol + sn-glycerol 3-phosphate(2-) → cytidine 5'-monophosphate(2-) + hydron + Phosphatidylglycerophosphate (ditetradec-7-enoyl, n-C14:1)  (cytosol)
   Genes: DHOJBIPI_02005

310. Phosphatidylglycerol phosphate phosphatase (n-C14:1)
   H2O + Phosphatidylglycerophosphate (ditetradec-7-enoyl, n-C14:1) → Phosphatidylglycerol (ditetradec-7-enoyl, n-C14:1) + phosphate  (cytosol)
   Genes: DHOJBIPI_03882 or DHOJBIPI_02779

311. Phosphatidylserine syntase (n-C14:1)
   CDP-1,2-ditetradec-7-enoylglycerol + L-serine → cytidine 5'-monophosphate(2-) + hydron + Phosphatidylserine (ditetradec-7-enoyl, n-C14:1)  (cytosol)
   Genes: DHOJBIPI_01307

312. Phosphatidylserine syntase (n-C18:0)
   CDP-1,2-dioctadecanoylglycerol + L-serine → cytidine 5'-monophosphate(2-) + hydron + Phosphatidylserine (dioctadecanoyl, n-C18:0)  (cytosol)
   Genes: DHOJBIPI_01307

313. CDP-Diacylglycerol pyrophostatase (n-C18:0)
   CDP-1,2-dioctadecanoylglycerol + H2O → cytidine 5'-monophosphate(2-) + 2 hydron + 1,2-dioctadecanoyl-sn-glycerol 3-phosphate  (cytosol)
   Genes: DHOJBIPI_04851

314. Phosphatidate phosphatase (n-C18:0)
   H2O + 1,2-dioctadecanoyl-sn-glycerol 3-phosphate → 1,2-dioctadecanoyl-sn-glycerol + phosphate  (cytosol)
   Genes: DHOJBIPI_02779

315. Diacylglycerol kinase (n-C18:0)
   1,2-dioctadecanoyl-sn-glycerol + ATP(4-) → ADP(3-) + hydron + 1,2-dioctadecanoyl-sn-glycerol 3-phosphate  (cytosol)
   Genes: DHOJBIPI_04715

316. CDP-Diacylglycerol pyrophostatase (n-C14:0)
   CDP-1,2-ditetradecanoylglycerol + H2O → cytidine 5'-monophosphate(2-) + 2 hydron + 1,2-dimyrsitoylphosphatidate(2-)  (cytosol)
   Genes: DHOJBIPI_04851

317. Phosphatidylglycerol synthase (n-C14:0)
   CDP-1,2-ditetradecanoylglycerol + sn-glycerol 3-phosphate(2-) → cytidine 5'-monophosphate(2-) + hydron + Phosphatidylglycerophosphate (ditetradecanoyl, n-C14:0)  (cytosol)
   Genes: DHOJBIPI_02005

318. Phosphatidylglycerol phosphate phosphatase (n-C14:0)
   H2O + Phosphatidylglycerophosphate (ditetradecanoyl, n-C14:0) → Phosphatidylglycerol (ditetradecanoyl, n-C14:0) + phosphate  (cytosol)
   Genes: DHOJBIPI_03882 or DHOJBIPI_02779

319. Lipid A disaccaride synthase
   lipid X(2-) + UDP-2,3-bis(3-hydroxytetradecanoyl)glucosamine → hydron + 2,3,2',3'-tetrakis(3-hydroxytetradecanoyl)-alpha-D-glucosaminyl-1,6-beta-D-glucosamine 1-phosphate(2-) + UDP(3-)  (cytosol)
   Genes: DHOJBIPI_04118

320. 3-hydroxyacyl-[acyl-carrier-protein] dehydratase (n-C14:0)
   (R)-3-Hydroxytetradecanoyl-[acyl-carrier protein] → H2O + Trans-Tetradec-2-enoyl-[acyl-carrier protein]  (cytosol)
   Genes: DHOJBIPI_03304 or DHOJBIPI_04120

321. Phosphatidylglycerol synthase (n-C18:1)
   CDP-1,2-dioctadec-11-enoylglycerol + sn-glycerol 3-phosphate(2-) → cytidine 5'-monophosphate(2-) + hydron + Phosphatidylglycerophosphate (dioctadec-11-enoyl, n-C18:1)  (cytosol)
   Genes: DHOJBIPI_02005

322. Phosphatidylglycerol phosphate phosphatase (n-C18:1)
   H2O + Phosphatidylglycerophosphate (dioctadec-11-enoyl, n-C18:1) → Phosphatidylglycerol (dioctadec-11-enoyl, n-C18:1) + phosphate  (cytosol)
   Genes: DHOJBIPI_02779 or DHOJBIPI_03882

323. Lysophospholipase L2 (acyltransferase, 2-acyl-glycerophosphoglycerol, n-C18:1)
   2-Acyl-sn-glycero-3-phosphoglycerol (n-C18:1) + Phosphatidylglycerol (dioctadec-11-enoyl, n-C18:1) → Acyl phosphatidylglycerol (n-C18:1) + sn-glycero-3-phosphoglycerol(1-)  (cytosol)
   Genes: DHOJBIPI_04946

324. Lysophospholipase L2 (acyltransferase, 2-acyl-glycerophosphoethanolamine, n-C18:1)
   2-Acyl-sn-glycero-3-phosphoethanolamine (n-C18:1) + Phosphatidylglycerol (dioctadec-11-enoyl, n-C18:1) → Acyl phosphatidylglycerol (n-C18:1) + glycerophosphatidylethanolamine  (cytosol)
   Genes: DHOJBIPI_04946

325. Cyclopropane fatty acid synthase (Phosphatidylglycerol, n-C18:0)
   2 (S)-S-adenosyl-L-methionine + Phosphatidylglycerol (dioctadec-11-enoyl, n-C18:1) → 2 S-adenosyl-L-homocysteine zwitterion + Cyclopropane phosphatidylglycerol (dioctadec-11,12-cyclo-anoyl, n-C18:0 cyclo) + 2 hydron  (cytosol)
   Genes: DHOJBIPI_02375

326. Phosphatidylserine syntase (n-C18:1)
   CDP-1,2-dioctadec-11-enoylglycerol + L-serine → cytidine 5'-monophosphate(2-) + hydron + Phosphatidylserine (dioctadec-11-enoyl, n-C18:1)  (cytosol)
   Genes: DHOJBIPI_01307

327. Ribonucleoside-diphosphate reductase (GDP) (glutaredoxin)
   GDP(3-) + Glutaredoxin (reduced) → dGDP(3-) + Glutaredoxin (oxidized) + H2O  (cytosol)
   Genes: (DHOJBIPI_03410 and DHOJBIPI_01241 and DHOJBIPI_01240) or (DHOJBIPI_01241 and DHOJBIPI_01240 and DHOJBIPI_03036) or (DHOJBIPI_01241 and DHOJBIPI_01240 and DHOJBIPI_02383) or (DHOJBIPI_01241 and DHOJBIPI_01240 and DHOJBIPI_00154)

328. Phosphatidylserine syntase (n-C16:1)
   CDP-1,2-dihexadec-9-enoylglycerol + L-serine → cytidine 5'-monophosphate(2-) + hydron + Phosphatidylserine (dihexadec-9-enoyl, n-C16:1)  (cytosol)
   Genes: DHOJBIPI_01307

329. Phosphatidylglycerol synthase (n-C16:1)
   CDP-1,2-dihexadec-9-enoylglycerol + sn-glycerol 3-phosphate(2-) → cytidine 5'-monophosphate(2-) + hydron + Phosphatidylglycerophosphate (dihexadec-9-enoyl, n-C16:1)  (cytosol)
   Genes: DHOJBIPI_02005

330. Phosphatidylglycerol phosphate phosphatase (n-C16:1)
   H2O + Phosphatidylglycerophosphate (dihexadec-9-enoyl, n-C16:1) → Phosphatidylglycerol (dihexadec-9-enoyl, n-C16:1) + phosphate  (cytosol)
   Genes: DHOJBIPI_03882 or DHOJBIPI_02779

331. FMNH2-dependent monooxygenase (butanesulfonate)
   butane-1-sulfonate + FMNH2(2-) + dioxygen → butanal + FMN + H2O + hydron + sulfite  (cytosol)
   Genes: DHOJBIPI_03323

332. Fe(III)hydroxamate reductase
   2 Fe(III)hydroxamate + FMNH2(2-) → 2 iron(2+) + 2 Fe(III)hydoxamate, unloaded + FMN + 2 hydron  (cytosol)

333. FMNH2-dependent monooxygenase (sulfoacetate)
   FMNH2(2-) + dioxygen + sulfonatoacetate → FMN + glyoxylate + H2O + hydron + sulfite  (cytosol)
   Genes: DHOJBIPI_03323

334. Ferrichrome reductase
   2 Ferrichrome + FMNH2(2-) → 2 iron(2+) + 2 Ferrichrome minus Fe(III) + FMN + 2 hydron  (cytosol)

335. Aerobactin reductase
   2 Aerobactin + FMNH2(2-) → 2 aerobactinate(3-) + 2 iron(2+) + FMN + 2 hydron  (cytosol)

336. Ferroxamine reductase
   2 Generic ferrioxamine-Fe-III + FMNH2(2-) → 2 iron(2+) + 2 Ferroxamine minus Fe(3) + FMN + 2 hydron  (cytosol)
   Genes: DHOJBIPI_04329

337. Fe-enterobactin reduction (Fe(III)-unloading)
   2 Fe-enterobactin + FMNH2(2-) → 2 enterobactin + 2 iron(2+) + FMN + 2 hydron  (cytosol)

338. FMNH2-dependent monooxygenase (methanesulfonate)
   FMNH2(2-) + methanesulfonate + dioxygen → formaldehyde + FMN + H2O + hydron + sulfite  (cytosol)
   Genes: DHOJBIPI_03323

339. Coprogen(Fe(III)) reductase
   2 Coprogen + FMNH2(2-) → 2 Coprogen unloaded (no Fe(III)) + 2 iron(2+) + FMN + 2 hydron  (cytosol)

340. Dihydroneopterin aldolase reversible
   Dihydroneopterin ⇌ 2-amino-6-(hydroxymethyl)-7,8-dihydropteridin-4-ol + (Z)-1,2-ethenediol  (cytosol)
   Genes: DHOJBIPI_00738

341. CDP-Diacylglycerol pyrophostatase (n-C12:0)
   CDP-1,2-didodecanoylglycerol + H2O → cytidine 5'-monophosphate(2-) + 2 hydron + 1,2-didodecanoyl-sn-glycerol 3-phosphate  (cytosol)
   Genes: DHOJBIPI_04851

342. Phosphatidylserine syntase (n-C12:0)
   CDP-1,2-didodecanoylglycerol + L-serine → cytidine 5'-monophosphate(2-) + hydron + Phosphatidylserine (didodecanoyl, n-C12:0)  (cytosol)
   Genes: DHOJBIPI_01307

343. Acyl-phosphate:glycerol-3-phosphate acyltransferase (C18:1)
   sn-glycerol 3-phosphate(2-) + Octadecanoyl-phosphate (n-C18:1) → 1-octadec-11-enoyl-sn-glycerol 3-phosphate + hydron + phosphate  (cytosol)
   Genes: DHOJBIPI_00737

344. Acylphosphatase (C18:1)
   H2O + Octadecanoyl-phosphate (n-C18:1) → 2 hydron + oleate + phosphate  (cytosol)
   Genes: DHOJBIPI_03290

345. 2-acyl-glycerophospho-glycerol acyltransferase (n-C18:1)
   2-Acyl-sn-glycero-3-phosphoglycerol (n-C18:1) + ATP(4-) + oleate → adenosine 5'-monophosphate(2-) + Phosphatidylglycerol (dioctadec-11-enoyl, n-C18:1) + diphosphate(3-)  (cytosol)
   Genes: DHOJBIPI_01067

346. 2-acyl-glycerophospho-ethanolamine acyltransferase (n-C18:1)
   2-Acyl-sn-glycero-3-phosphoethanolamine (n-C18:1) + ATP(4-) + oleate → adenosine 5'-monophosphate(2-) + Phosphatidylethanolamine (dioctadec-11-enoyl, n-C18:1) + diphosphate(3-)  (cytosol)
   Genes: DHOJBIPI_01067

347. L-methionine-S-oxide reductase
   L-methionine (S)-S-oxide + Reduced thioredoxin → H2O + L-methionine + Oxidized thioredoxin  (cytosol)
   Genes: (DHOJBIPI_01310 and DHOJBIPI_04488) or (DHOJBIPI_04995 and DHOJBIPI_04488) or (DHOJBIPI_00218 and DHOJBIPI_01310) or (DHOJBIPI_00218 and DHOJBIPI_04995)

348. L-methionine-R-sulfoxide reductase
   L-methionine (R)-S-oxide + Reduced thioredoxin → H2O + L-methionine + Oxidized thioredoxin  (cytosol)
   Genes: (DHOJBIPI_01310 and DHOJBIPI_02206) or (DHOJBIPI_04995 and DHOJBIPI_02206) or (DHOJBIPI_02152 and DHOJBIPI_04995) or (DHOJBIPI_02152 and DHOJBIPI_01310)

349. Ribonucleoside-diphosphate reductase (GDP)
   GDP(3-) + Reduced thioredoxin → dGDP(3-) + H2O + Oxidized thioredoxin  (cytosol)
   Genes: (DHOJBIPI_04995 and DHOJBIPI_01655 and DHOJBIPI_01654) or (DHOJBIPI_01310 and DHOJBIPI_01655 and DHOJBIPI_01654)

350. Hydrogen peroxide reductase (thioredoxin)
   hydrogen peroxide + Reduced thioredoxin → 2 H2O + Oxidized thioredoxin  (cytosol)
   Genes: (DHOJBIPI_04995 and DHOJBIPI_01414) or DHOJBIPI_02325 or (DHOJBIPI_01310 and DHOJBIPI_01414)

351. DsbD reductase
   Fused thiol:disulfide interchange protein (oxidized) + Reduced thioredoxin → Fused thiol:disulfide interchange protein (reduced) + Oxidized thioredoxin  (cytosol)
   Genes: (DHOJBIPI_01310 and DHOJBIPI_04574) or (DHOJBIPI_04995 and DHOJBIPI_04574)

352. Heme O synthase
   2-trans,6-trans-farnesyl diphosphate(3-) + H2O + ferroheme b(2-) → ferroheme o(2-) + diphosphate(3-)  (cytosol)
   Genes: DHOJBIPI_03869

353. isochorismate synthase
   chorismate(2-) → isochorismate(2-)  (cytosol)
   Genes: DHOJBIPI_03726

354. Dihydroneopterin monophosphate dephosphorylase
   7,8-dihydroneopterin 3'-phosphate(2-) + H2O → Dihydroneopterin + phosphate  (cytosol)

355. Dihydroneopterin epimerase
   Dihydroneopterin ⇌ 7,8-dihydromonapterin  (cytosol)
   Genes: DHOJBIPI_00738

356. Cyanide sulfurtransferase
   hydrogen cyanide + Thiosulfate → hydron + sulfite + thiocyanate  (cytosol)
   Genes: DHOJBIPI_00387 or DHOJBIPI_01248 or DHOJBIPI_01371

357. GDP-D-mannose dehydratase
   GDP-alpha-D-mannose(2-) → Ecoli_panGEMs__gdpofuc_DUP1 + H2O  (cytosol)
   Genes: DHOJBIPI_01828

358. GDP-4-dehydro-6-deoxy-D-mannose epimerase
   Ecoli_panGEMs__gdpofuc_DUP1 → GDP-4-dehydro-6-deoxy-alpha-D-mannose(2-)  (cytosol)
   Genes: DHOJBIPI_01829

359. glutaminase
   L-glutamine + H2O → L-glutamate(1-) + ammonium  (cytosol)
   Genes: DHOJBIPI_03813 or DHOJBIPI_02562

360. DTDP-4-amino-4,6-dideoxy-D-glucose transaminase
   dTDP-4-dehydro-6-deoxy-alpha-D-glucose(2-) + L-glutamate(1-) → 2-oxoglutarate(2-) + DTDP-4-amino-4,6-dideoxy-D-galactose  (cytosol)
   Genes: DHOJBIPI_04985

361. L-ascorbate 6-phosphate lactonase
   L-ascorbate-6-phosphate + H2O → 3-dehydro-L-gulonate 6-phosphate + hydron  (cytosol)
   Genes: DHOJBIPI_04516

362. Phosphonate hydrogenase (periplasm)
   H2O + hydrogenphosphite → dihydrogen + phosphate  (periplasm)
   Genes: DHOJBIPI_03917

363. Cyanide sulfurtransferase (periplasmic)
   hydrogen cyanide + Thiosulfate → hydron + sulfite + thiocyanate  (periplasm)
   Genes: DHOJBIPI_02748

364. superoxide dismutase, EC 1.15.1.1
   2 hydron + 2 superoxide → hydrogen peroxide + dioxygen  (periplasm)
   Genes: DHOJBIPI_02391

365. Core oligosaccharide lipid A:hexadecanoate transferase (n-C16:0) (extracellular membrane)
   Core oligosaccharide lipid A + hydron + hexadecanoate → H2O + Hepta-acylated core oligosaccharide lipid A (E. coli)  (extracellular space)
   Genes: DHOJBIPI_03696

366. Lipid A:hexadecanoate transferase (n-C16:0) (extracellular membrane)
   hydron + hexadecanoate + (Kdo)2-lipid A(6-) (E. coli) → H2O + Hepta-acylated KDO(2)-lipid (A)  (extracellular space)
   Genes: DHOJBIPI_03696

367. Enterobacterial common antigen polymerase (periplasm)
   2 alpha-D-FucNAc4-(1->4)-beta-D-ManNAcA-(1->4)-D-GlcNAc-undecaprenyl diphosphate(3-) → (enterobacterial common antigen)x2 undecaprenyl-diphosphate + hydron + ditrans,polycis-undecaprenyl diphosphate(3-)  (periplasm)
   Genes: DHOJBIPI_04991 and DHOJBIPI_04982

368. Enterobacterial common antigen polymerase (periplasm)
   (enterobacterial common antigen)x2 undecaprenyl-diphosphate + alpha-D-FucNAc4-(1->4)-beta-D-ManNAcA-(1->4)-D-GlcNAc-undecaprenyl diphosphate(3-) → (enterobacterial common antigen)x3 undecaprenyl-diphosphate + hydron + ditrans,polycis-undecaprenyl diphosphate(3-)  (periplasm)
   Genes: DHOJBIPI_04991 and DHOJBIPI_04982

369. Enterobacterial common antigen polymerase (periplasm)
   (enterobacterial common antigen)x3 undecaprenyl-diphosphate + alpha-D-FucNAc4-(1->4)-beta-D-ManNAcA-(1->4)-D-GlcNAc-undecaprenyl diphosphate(3-) → (enterobacterial common antigen)x4 undecaprenyl-diphosphate + hydron + ditrans,polycis-undecaprenyl diphosphate(3-)  (periplasm)
   Genes: DHOJBIPI_04991 and DHOJBIPI_04982

370. Enterobacterial common antigen (x4) O-antigen ligase (periplasm)
   Core oligosaccharide lipid A + (enterobacterial common antigen)x4 undecaprenyl-diphosphate → (enterobacterial common antigen)x4 core oligosaccharide lipid A + hydron + ditrans,polycis-undecaprenyl diphosphate(3-)  (periplasm)
   Genes: GAP

371. Lipid A core kinase (periplasm)
   Core oligosaccharide lipid A + ditrans,polycis-undecaprenyl diphosphate(3-) → Core oligosaccharide lipid A diphosphate + ditrans,polycis-undecaprenyl phosphate(2-)  (periplasm)
   Genes: DHOJBIPI_01707

372. Fe(III)hydroxamate reductase
   2 Fe(III)hydroxamate + 1,5-dihydroriboflavin → 2 iron(2+) + 2 Fe(III)hydoxamate, unloaded + 2 hydron + riboflavin  (cytosol)

373. Fe-enterobactin reduction (Fe(III)-unloading)
   2 Fe-enterobactin + 1,5-dihydroriboflavin → 2 enterobactin + 2 iron(2+) + 2 hydron + riboflavin  (cytosol)

374. 4-amino-4-deoxy-L-arabinotransferase (LPS lipid A modification, periplasmic face of membrane))
   Core oligosaccharide lipid A + Undecaprenyl phosphate-4-amino-4-deoxy-L-arabinose → 4-Amino-4-deoxy-L-arabinose modified core oligosaccharide lipid A + ditrans,polycis-undecaprenyl phosphate(2-)  (periplasm)
   Genes: DHOJBIPI_01634

375. N-Acetyl-D-glucosamine(anhydrous)N-Acetylmuramyl-tetrapeptide amidase
   N-Acetyl-D-glucosamine(anhydrous)N-Acetylmuramyl-tetrapeptide + H2O → L-alanine-D-glutamate-meso-2,6-diaminoheptanedioate-D-alanine + N-Acetyl-D-glucosamine(anhydrous)N-Acetylmuramic acid  (cytosol)
   Genes: DHOJBIPI_04189

376. Tetrapeptide L,D-carboxypeptidase
   L-alanine-D-glutamate-meso-2,6-diaminoheptanedioate-D-alanine + H2O → L-alanine-D-glutamate-meso-2,6-diaminoheptanedioate + D-alanine  (cytosol)
   Genes: DHOJBIPI_02930

377. L-alanyl-gamma-D-glutamyl-meso-diaminopimelate hydrolase
   L-alanine-D-glutamate-meso-2,6-diaminoheptanedioate + H2O → meso-2,6-diaminopimelic acid dizwitterion + L-alanyl-D-glutamate(1-)  (cytosol)
   Genes: DHOJBIPI_02730

378. UDP-N-acetylmuramate:L-alanyl-gamma-D-glutamyl-meso-diaminopimelate ligase
   L-alanine-D-glutamate-meso-2,6-diaminoheptanedioate + ATP(4-) + UDP-N-acetyl-alpha-D-muramate(3-) → ADP(3-) + hydron + phosphate + UDP-N-acetyl-alpha-D-muramoyl-L-alanyl-D-gamma-glutamyl-meso-2,6-diaminoheptanedioate(4-)  (cytosol)
   Genes: DHOJBIPI_04476

379. D-Amino acid dehydrogenase
   D-alanine + FAD + H2O → FADH2(2-) + ammonium + pyruvate  (cytosol)
   Genes: DHOJBIPI_02934

380. UDP-N-acetylmuramate:L-alanyl-gamma-D-glutamyl-meso-diaminopimelate-D-alanine ligase
   L-alanine-D-glutamate-meso-2,6-diaminoheptanedioate-D-alanine + ATP(4-) + UDP-N-acetyl-alpha-D-muramate(3-) → ADP(3-) + hydron + phosphate + UDP-N-acetylmuramoyl-L-alanyl-D-gamma-glutamyl-meso-2,6-diaminopimelate-D-alanine  (cytosol)
   Genes: DHOJBIPI_04476

381. UDP-N-acetylmuramoyl-L-alanyl-D-gamma-glutamyl-meso-2,6-diaminopimelate-D-alanine L,D-carboxypeptidase
   H2O + UDP-N-acetylmuramoyl-L-alanyl-D-gamma-glutamyl-meso-2,6-diaminopimelate-D-alanine → D-alanine + UDP-N-acetyl-alpha-D-muramoyl-L-alanyl-D-gamma-glutamyl-meso-2,6-diaminoheptanedioate(4-)  (cytosol)
   Genes: DHOJBIPI_02930

382. N-Acetyl-D-glucosamine(anhydrous)N-Acetylmuramyl beta -1,4-N-acetylglucosaminidase
   N-Acetyl-D-glucosamine(anhydrous)N-Acetylmuramic acid + H2O → N-acetyl-D-glucosamine + 1,6-anhydro-N-acetyl-beta-muramate  (cytosol)
   Genes: DHOJBIPI_02994

383. 2,3-diaminopropionate amonnia lyase
   2,3-diaminopropionate + H2O → 2 ammonium + pyruvate  (cytosol)
   Genes: DHOJBIPI_01020

384. Aerobactin reductase
   2 Aerobactin + 1,5-dihydroriboflavin → 2 aerobactinate(3-) + 2 iron(2+) + 2 hydron + riboflavin  (cytosol)

385. Ferroxamine reductase
   2 Generic ferrioxamine-Fe-III + 1,5-dihydroriboflavin → 2 iron(2+) + 2 Ferroxamine minus Fe(3) + 2 hydron + riboflavin  (cytosol)
   Genes: DHOJBIPI_04329

386. Ferrichrome reductase
   2 Ferrichrome + 1,5-dihydroriboflavin → 2 iron(2+) + 2 Ferrichrome minus Fe(III) + 2 hydron + riboflavin  (cytosol)

387. Coprogen(Fe(III)) reductase
   2 Coprogen + 1,5-dihydroriboflavin → 2 Coprogen unloaded (no Fe(III)) + 2 iron(2+) + 2 hydron + riboflavin  (cytosol)

388. Alpha-amylase
   1,4-alpha-D-glucan → Maltohexaose  (cytosol)
   Genes: DHOJBIPI_01990

389. Alpha-amylase (periplasm)
   1,4-alpha-D-glucan → Maltohexaose  (periplasm)
   Genes: DHOJBIPI_00198

390. N-Acetyl-D-glucosamine(anhydrous)N-Acetylmuramyl-tetrapeptide L,D-carboxypeptidase
   N-Acetyl-D-glucosamine(anhydrous)N-Acetylmuramyl-tetrapeptide + H2O → D-alanine + N-Acetyl-D-glucosamine(anhydrous)N-Acetylmuramyl-tripeptide  (cytosol)
   Genes: DHOJBIPI_02930

391. N-Acetyl-D-glucosamine(anhydrous)N-Acetylmuramyl-tripeptide amidase
   N-Acetyl-D-glucosamine(anhydrous)N-Acetylmuramyl-tripeptide + H2O → L-alanine-D-glutamate-meso-2,6-diaminoheptanedioate + N-Acetyl-D-glucosamine(anhydrous)N-Acetylmuramic acid  (cytosol)
   Genes: DHOJBIPI_04189

392. N-Acetyl-D-glucosamine(anhydrous)N-Acetylmuramyl-tripeptide beta -1,4-N-acetylglucosaminidase
   N-Acetyl-D-glucosamine(anhydrous)N-Acetylmuramyl-tripeptide + H2O → N-acetyl-D-glucosamine + 1,6-anhydrous-N-Acetylmuramyl-tripeptide  (cytosol)
   Genes: DHOJBIPI_02994

393. Anhydrous-N-Acetylmuramyl-tripeptide amidase
   1,6-anhydrous-N-Acetylmuramyl-tripeptide + H2O → L-alanine-D-glutamate-meso-2,6-diaminoheptanedioate + 1,6-anhydro-N-acetyl-beta-muramate  (cytosol)
   Genes: DHOJBIPI_04189

394. Selenophosphate synthase
   ATP(4-) + H2O + selanide → adenosine 5'-monophosphate(2-) + phosphate + Selenophosphate  (cytosol)
   Genes: DHOJBIPI_02220

395. selenophosphate:O-phospho-L-seryl-tRNASec selenium transferase
   Ecoli_panGEMs__C16638 + H2O + Selenophosphate → 2 phosphate + Ecoli_panGEMs__sectrna  (cytosol)
   Genes: DHOJBIPI_00177

396. Undecaprenyl phosphate-L-Ara4FN transferase
   ditrans,polycis-undecaprenyl phosphate(2-) + UDP-4-deoxy-4-formamido-beta-L-arabinopyranose(2-) → Undecaprenyl phosphate-4-amino-4-formyl-L-arabinose + UDP(3-)  (cytosol)
   Genes: DHOJBIPI_01637

397. Undecaprenyl phosphate-L-Ara4FN formylase
   H2O + Undecaprenyl phosphate-4-amino-4-formyl-L-arabinose → formate + Undecaprenyl phosphate-4-amino-4-deoxy-L-arabinose  (cytosol)
   Genes: DHOJBIPI_01635

398. Heptosyltransferase II (LPS core synthesis)
   ADP-L-glycero-beta-D-manno-heptose(2-) + heptosyl-(KDO)2-lipid A(6-) → ADP(3-) + hydron + Heptosyl-heptosyl-kdo2-lipidA  (cytosol)
   Genes: DHOJBIPI_00144

399. LPS heptose kinase I (LPS core synthesis)
   ATP(4-) + Heptosyl-heptosyl-kdo2-lipidA → ADP(3-) + hydron + Phospho-heptosyl-heptosyl-kdo2-lipidA  (cytosol)
   Genes: DHOJBIPI_00137

400. Heptosyltransferase III (LPS core synthesis)
   ADP-L-glycero-beta-D-manno-heptose(2-) + Phospho-heptosyl-heptosyl-kdo2-lipidA → ADP(3-) + hydron + Heptosyl-phospho-heptosyl-heptosyl-kdo2-lipidA  (cytosol)
   Genes: DHOJBIPI_00135

401. LPS heptose kinase II (LPS core synthesis)
   ATP(4-) + Heptosyl-phospho-heptosyl-heptosyl-kdo2-lipidA → ADP(3-) + hydron + Phospho-heptosyl-phospho-heptosyl-heptosyl-kdo2-lipidA  (cytosol)
   Genes: GAP

402. 3-deoxy-D-manno-octulosonic acid transferase III (LPS core biosynthesis)
   CMP-3-deoxy-beta-D-manno-octulosonate(2-) + Phospho-heptosyl-phospho-heptosyl-heptosyl-kdo2-lipidA → cytidine 5'-monophosphate(2-) + hydron + Kdo-phospho-heptosyl-phospho-heptosyl-heptosyl-kdo2-lipidA  (cytosol)
   Genes: GAP

403. Rhamnosyltransferase I (LPS core biosynthesis)
   dTDP-6-deoxy-beta-L-mannose(2-) + Kdo-phospho-heptosyl-phospho-heptosyl-heptosyl-kdo2-lipidA → dTDP(3-) + hydron + Inner core oligosaccharide lipid A (E coli)  (cytosol)
   Genes: GAP

404. Glucosyltransferase I (LPS core synthesis)
   Inner core oligosaccharide lipid A (E coli) + UDP-alpha-D-glucose(2-) → Glucosyl-inner core oligosaccharide lipid A + hydron + UDP(3-)  (cytosol)
   Genes: DHOJBIPI_00136

405. Galactosyltransferase I (LPS core synthesis)
   Glucosyl-inner core oligosaccharide lipid A + UDP-alpha-D-glucose(2-) → Galactosyl-glucosyl-inner core oligosaccharide lipid A + hydron + UDP(3-)  (cytosol)
   Genes: GAP

406. Glucosyltransferase II (LPS core synthesis)
   Galactosyl-glucosyl-inner core oligosaccharide lipid A + UDP-alpha-D-glucose(2-) → Glucosyl-galactosyl-glucosyl-inner core oligosaccharide lipid A + hydron + UDP(3-)  (cytosol)
   Genes: GAP

407. Glucosyltransferase III (LPS core synthesis)
   Glucosyl-galactosyl-glucosyl-inner core oligosaccharide lipid A + UDP-alpha-D-glucose(2-) → Glucosyl-glucosyl-galactosyl-glucosyl-inner core oligosaccharide lipid A + hydron + UDP(3-)  (cytosol)
   Genes: GAP

408. Heptosyltransferase IV (LPS core synthesis)
   ADP-L-glycero-beta-D-manno-heptose(2-) + Glucosyl-glucosyl-galactosyl-glucosyl-inner core oligosaccharide lipid A → ADP(3-) + Core oligosaccharide lipid A + hydron  (cytosol)
   Genes: GAP

409. ATP maintenance requirement
   ATP(4-) + H2O → ADP(3-) + hydron + phosphate  (cytosol)
   Genes: DHOJBIPI_03669 or DHOJBIPI_04547

410. Phosphoribosylaminoimidazole synthase
   ATP(4-) + 2-formamido-N(1)-(5-O-phosphonato-beta-D-ribosyl)acetamidine → ADP(3-) + 5-amino-1-(5-phospho-D-ribosyl)imidazole + 2 hydron + phosphate  (cytosol)
   Genes: DHOJBIPI_01394

411. Phosphoribosylaminoimidazole carboxylase
   5-amino-1-(5-phospho-D-ribosyl)imidazole + ATP(4-) + hydrogencarbonate → 5-carboxylatoamino-1-(5-O-phosphonato-D-ribosyl)imidazole(3-) + ADP(3-) + hydron + phosphate  (cytosol)
   Genes: DHOJBIPI_03778

412. Phospholipase A1 (phosphatidylethanolamine, n-C14:0) (periplasm)
   H2O + Phosphatidylethanolamine (ditetradecanoyl, n-C14:0) → PE(0:0/14:0) + hydron + tetradecanoate  (periplasm)
   Genes: DHOJBIPI_04950

413. Phospholipase A1 (phosphatidylethanolamine, n-C16:1) (periplasm)
   H2O + Phosphatidylethanolamine (dihexadec-9enoyl, n-C16:1) → 2-Acyl-sn-glycero-3-phosphoethanolamine (n-C16:1) + hydron + palmitoleate  (periplasm)
   Genes: DHOJBIPI_04950

414. Lysophospholipase L2 (2-acylglycerophosphoglycerol, n-C16:1)
   2-Acyl-sn-glycero-3-phosphoglycerol (n-C16:1) + H2O → sn-glycero-3-phosphoglycerol(1-) + hydron + palmitoleate  (cytosol)
   Genes: DHOJBIPI_04946

415. Lysophospholipase L2 (2-acylglycerophosphoglycerol, n-C18:1)
   2-Acyl-sn-glycero-3-phosphoglycerol (n-C18:1) + H2O → sn-glycero-3-phosphoglycerol(1-) + hydron + oleate  (cytosol)
   Genes: DHOJBIPI_04946

416. Lysophospholipase L2 (2-acylglycerophosphoethanolamine, n-C14:1)
   2-Acyl-sn-glycero-3-phosphoethanolamine (n-C14:1) + H2O → glycerophosphatidylethanolamine + hydron + myristoleate  (cytosol)
   Genes: DHOJBIPI_04946

417. Lysophospholipase L2 (2-acylglycerophosphoethanolamine, n-C16:1)
   2-Acyl-sn-glycero-3-phosphoethanolamine (n-C16:1) + H2O → glycerophosphatidylethanolamine + hydron + palmitoleate  (cytosol)
   Genes: DHOJBIPI_04946

418. Lysophospholipase L2 (2-acylglycerophosphoethanolamine, n-C18:1)
   2-Acyl-sn-glycero-3-phosphoethanolamine (n-C18:1) + H2O → glycerophosphatidylethanolamine + hydron + oleate  (cytosol)
   Genes: DHOJBIPI_04946

419. Lysophospholipase L2 (2-acylglycerophosphoglycerol, n-C18:0)
   2-Acyl-sn-glycero-3-phosphoglycerol (n-C18:0) + H2O → sn-glycero-3-phosphoglycerol(1-) + hydron + octadecanoate  (cytosol)
   Genes: DHOJBIPI_04946

420. Lysophospholipase L2 (2-acylglycerophosphoglycerol, n-C14:1)
   2-Acyl-sn-glycero-3-phosphoglycerol (n-C14:1) + H2O → sn-glycero-3-phosphoglycerol(1-) + hydron + myristoleate  (cytosol)
   Genes: DHOJBIPI_04946

421. Phospholipase A1 (phosphatidylethanolamine, n-C12:0) (periplasm)
   H2O + Phosphatidylethanolamine (didodecanoyl, n-C12:0) → 2-Acyl-sn-glycero-3-phosphoethanolamine (n-C12:0) + dodecanoate + hydron  (periplasm)
   Genes: DHOJBIPI_04950

422. Apolipoprotein N-acyltransferase (phosphatidylethanolamine, periplasm)
   Applipoprotein + 1,2-dihexadecanoyl-sn-glycero-3-phosphoethanolamine zwitterion → 2-hexadecanoyl-sn-glycero-3-phosphoethanolamine zwitterion + Lipoprotein  (periplasm)
   Genes: DHOJBIPI_02359 and DHOJBIPI_03661

423. Phospholipase A1 (phosphatidylethanolamine, n-C18:1) (periplasm)
   H2O + Phosphatidylethanolamine (dioctadec-11-enoyl, n-C18:1) → 2-Acyl-sn-glycero-3-phosphoethanolamine (n-C18:1) + hydron + oleate  (periplasm)
   Genes: DHOJBIPI_04950

424. Phosphatidylglycerol phosphate phosphatase (periplasm, n-C14:0)
   H2O + Phosphatidylglycerophosphate (ditetradecanoyl, n-C14:0) → Phosphatidylglycerol (ditetradecanoyl, n-C14:0) + phosphate  (periplasm)
   Genes: DHOJBIPI_03882 or DHOJBIPI_02779

425. Phospholipase A1 (phosphatidylglycerol, n-C14:0) (periplasm)
   H2O + Phosphatidylglycerol (ditetradecanoyl, n-C14:0) → 2-Acyl-sn-glycero-3-phosphoglycerol (n-C14:0) + hydron + tetradecanoate  (periplasm)
   Genes: DHOJBIPI_04950

426. Phospholipase A2 (phosphatidylglycerol, n-C14:0) (periplasm)
   H2O + Phosphatidylglycerol (ditetradecanoyl, n-C14:0) → 1-tetradecanoyl-sn-glycero-3-phospho-(1'-sn-glycerol)(1-) + hydron + tetradecanoate  (periplasm)
   Genes: DHOJBIPI_04950

427. Cardiolipin synthase (periplasmic, n-C14:0)
   2 Phosphatidylglycerol (ditetradecanoyl, n-C14:0) ⇌ Cardiolipin (tetratetradecanoyl, n-C14:0) + glycerol  (periplasm)
   Genes: DHOJBIPI_02869 or DHOJBIPI_03471

428. Cardiolipin hydrolase (periplasm, n-C14:0)
   Cardiolipin (tetratetradecanoyl, n-C14:0) + H2O → hydron + 1,2-dimyrsitoylphosphatidate(2-) + Phosphatidylglycerol (ditetradecanoyl, n-C14:0)  (periplasm)

429. Phospholipase A2 (phosphatidate, n-C14:0) (periplasm)
   H2O + 1,2-dimyrsitoylphosphatidate(2-) → 1-tetradecanoyl-sn-glycerol 3-phosphate + hydron + tetradecanoate  (periplasm)
   Genes: DHOJBIPI_04950

430. Lysophospholipase L1 (2-acylglycerophosphotidate, n-C14:0) (periplasm)
   1-tetradecanoyl-sn-glycerol 3-phosphate + H2O → sn-glycerol 3-phosphate(2-) + hydron + tetradecanoate  (periplasm)
   Genes: DHOJBIPI_03804

431. Phospholipase A1 (phosphatidate, n-C14:0) (periplasm)
   H2O + 1,2-dimyrsitoylphosphatidate(2-) → 2-tetradecanoyl-sn-glycerol 3-phosphate + tetradecanoate  (periplasm)
   Genes: DHOJBIPI_04950

432. Cardiolipin synthase (periplasmic, n-C18:0)
   2 Phosphatidylglycerol (dioctadecanoyl, n-C18:0) ⇌ Cardiolipin (tetraoctadecanoyl, n-C18:0) + glycerol  (periplasm)
   Genes: DHOJBIPI_02869 or DHOJBIPI_03471

433. Cardiolipin hydrolase (periplasm, n-C18:0)
   Cardiolipin (tetraoctadecanoyl, n-C18:0) + H2O → hydron + 1,2-dioctadecanoyl-sn-glycerol 3-phosphate + Phosphatidylglycerol (dioctadecanoyl, n-C18:0)  (periplasm)

434. Phosphatidate phosphatase (periplasmic, n-C18:0)
   H2O + 1,2-dioctadecanoyl-sn-glycerol 3-phosphate → 1,2-dioctadecanoyl-sn-glycerol + phosphate  (periplasm)
   Genes: DHOJBIPI_02779

435. Phospholipase A2 (phosphatidate, n-C18:0) (periplasm)
   H2O + 1,2-dioctadecanoyl-sn-glycerol 3-phosphate → 1-stearoyl-sn-glycero-3-phosphate(2-) + hydron + octadecanoate  (periplasm)
   Genes: DHOJBIPI_04950

436. Phospholipase A1 (phosphatidate, n-C18:0) (periplasm)
   H2O + 1,2-dioctadecanoyl-sn-glycerol 3-phosphate → 2-octadecanoyl-sn-glycerol 3-phosphate + octadecanoate  (periplasm)
   Genes: DHOJBIPI_04950

437. Phospholipase A1 (phosphatidylglycerol, n-C18:0) (periplasm)
   H2O + Phosphatidylglycerol (dioctadecanoyl, n-C18:0) → 2-Acyl-sn-glycero-3-phosphoglycerol (n-C18:0) + hydron + octadecanoate  (periplasm)
   Genes: DHOJBIPI_04950

438. Phospholipase A2 (phosphatidylglycerol, n-C18:0) (periplasm)
   H2O + Phosphatidylglycerol (dioctadecanoyl, n-C18:0) → 1-octadecanoyl-sn-glycero-3-phospho-(1'-sn-glycerol)(1-) + hydron + octadecanoate  (periplasm)
   Genes: DHOJBIPI_04950

439. Cardiolipin synthase (periplasmic, n-C18:1)
   2 Phosphatidylglycerol (dioctadec-11-enoyl, n-C18:1) ⇌ Cardiolipin (tetraoctadec-11-enoyl, n-C18:1) + glycerol  (periplasm)
   Genes: DHOJBIPI_02869 or DHOJBIPI_03471

440. Cardiolipin hydrolase (periplasm, n-C18:1)
   Cardiolipin (tetraoctadec-11-enoyl, n-C18:1) + H2O → hydron + 1,2-dioctadec-11-enoyl-sn-glycerol 3-phosphate + Phosphatidylglycerol (dioctadec-11-enoyl, n-C18:1)  (periplasm)

441. Phospholipase A1 (phosphatidate, n-C18:1) (periplasm)
   H2O + 1,2-dioctadec-11-enoyl-sn-glycerol 3-phosphate → 2-octadec-11-enoyl-sn-glycerol 3-phosphate + oleate  (periplasm)
   Genes: DHOJBIPI_04950

442. Phospholipase A2 (phosphatidate, n-C18:1) (periplasm)
   H2O + 1,2-dioctadec-11-enoyl-sn-glycerol 3-phosphate → 1-octadec-11-enoyl-sn-glycerol 3-phosphate + hydron + oleate  (periplasm)
   Genes: DHOJBIPI_04950